Generated by homology with MetaCyc database (JunGeng/Microbiota-D3): oleandomycin activation/inactivation
Organism: Turicibacter sanguinis
3 reactions and 5 genes.

1. glucosyl-oleandomycin-exporting ATPase (TRANS-RXN-220), EC 7.6.2.2
   ATP + H2O -> ADP + H+ + phosphate  (system)
   Genes: WP_055242602.1 or WP_055275956.1 or WP_055276470.1

2. glucosyl-oleandomycin glucohydrolase (RXN-12920)
   glucosyl-oleandomycin + H2O -> D-Glucose + oleandomycin  (system)
   Genes: WP_055277495.1
   Evidence: PMID 1530845

3. oleandomycin glycosyltransferase (RXN-12919)
   UDP-alpha-D-glucose + oleandomycin -> glucosyl-oleandomycin + H+ + UDP  (system)
   Genes: WP_055277298.1
   Evidence: PMID 1530845

Genes: WP_055277495.1, WP_055277298.1, WP_055242602.1, WP_055275956.1, WP_055276470.1